BiGGr 562_34086: Alternate Carbon Metabolism
Organism: Escherichia coli (genome 562.34086)
208 reactions and 196 genes.
The model file names no subsystems; reactions are grouped by the subsystem or pathway that their identifiers have in BiGG, VMH, KEGG or MetaCyc, so a group may be only a fragment of its pathway.

reaction | equation | compartment | EC | gene rule | PMID
PPM: phosphopentomutase | alpha-D-ribose 1-phosphate(2-) <-> D-ribofuranose 5-phosphate(2-) | cytosol | 5.4.2, 5.4.2.2, 5.4.2.7 | NAKBLPNE_00412 | -
R5PP: ribose 5-phosphate phosphatase | H2O + D-ribofuranose 5-phosphate(2-) -> phosphate + D-ribofuranose | cytosol | - | NAKBLPNE_04807 or NAKBLPNE_02431 or NAKBLPNE_04970 or NAKBLPNE_02836 or NAKBLPNE_01237 | -
RBK: ribokinase | ATP(4-) + D-ribofuranose -> ADP(3-) + hydron + D-ribofuranose 5-phosphate(2-) | cytosol | 2.7.1.15 | NAKBLPNE_01180 | -
PPAKr: Propionate kinase | ADP(3-) + propanoyl phosphate(2-) <-> ATP(4-) + propionate | cytosol | 2.7.2.15 | NAKBLPNE_01914 | -
XYLK: xylulokinase | ATP(4-) + D-xylulose -> ADP(3-) + hydron + D-xylulose 5-phosphate(2-) | cytosol | 2.7.1.17 | NAKBLPNE_00327 or NAKBLPNE_01450 | -
GALKr: galactokinase | ATP(4-) + alpha-D-galactose <-> ADP(3-) + alpha-D-galactose 1-phosphate(2-) + hydron | cytosol | 2.7.1.6 | NAKBLPNE_04872 | -
UGLT: UDPglucose--hexose-1-phosphate uridylyltransferase | alpha-D-galactose 1-phosphate(2-) + UDP-alpha-D-glucose(2-) <-> D-glucopyranose 1-phosphate(2-) + UDP-alpha-D-galactose(2-) | cytosol | 2.7.7.12 | NAKBLPNE_04871 | -
PGMT: phosphoglucomutase | D-glucopyranose 1-phosphate(2-) <-> D-glucopyranose 6-phosphate(2-) | cytosol | 5.4.2.2, 5.4.2.5, 5.4.2.8 | NAKBLPNE_02431 or NAKBLPNE_04957 or NAKBLPNE_03607 | -
TRE6PS: alpha,alpha-trehalose-phosphate synthase (UDP-forming) | D-glucopyranose 6-phosphate(2-) + UDP-alpha-D-glucose(2-) -> hydron + alpha,alpha-trehalose 6-phosphate(2-) + UDP(3-) | cytosol | 2.4.1.15 | NAKBLPNE_04303 | -
CINNDO: Cinnamate dioxygenase | trans-cinnamate + hydron + NADH(2-) + dioxygen -> (E)-3-[(5S,6R)-5,6-dihydroxycyclohexa-1,3-dienyl]acrylate + NAD(1-) | cytosol | 1.14.12.19 | NAKBLPNE_02579 and NAKBLPNE_02583 and NAKBLPNE_02581 and NAKBLPNE_02582 | -
DHCIND: 2,3-dihydroxycinnamate dehydrogenase | (E)-3-[(5S,6R)-5,6-dihydroxycyclohexa-1,3-dienyl]acrylate + NAD(1-) -> trans-caffeate + hydron + NADH(2-) | cytosol | 1.3.1.87 | NAKBLPNE_02580 | -
DHCINDO: 2,3-dihydroxycinnamate 1,2-dioxygenase | trans-caffeate + dioxygen -> hydron + 2-hydroxy-6-oxonona-2,4,7-trienedioate | cytosol | 1.13.11.16 | NAKBLPNE_00067 | -
LCARS: lacaldehyde reductase (S-propane-1,2-diol forming) | hydron + (S)-lactaldehyde + NADH(2-) <-> (S)-propane-1,2-diol + NAD(1-) | cytosol | 1.1.1.77 | NAKBLPNE_02314 | -
ALDD4: aldehyde dehydrogenase (butanal, NAD) | butanal + H2O + NAD(1-) -> butyrate + 2 hydron + NADH(2-) | cytosol | - | - | -
BUTCT: Acetyl-CoA:butyrate-CoA transferase | acetyl-CoA(4-) + butyrate -> acetate + butyryl-CoA(4-) | cytosol | 2.8.3.8 | NAKBLPNE_02915 and NAKBLPNE_02916 | -
ALCD19: alcohol dehydrogenase (glycerol) | D-glyceraldehyde + hydron + NADH(2-) <-> glycerol + NAD(1-) | cytosol | 1.1.1.21, 1.1.1.72 | NAKBLPNE_03800 or NAKBLPNE_03450 | -
GLYK: glycerol kinase | ATP(4-) + glycerol -> ADP(3-) + sn-glycerol 3-phosphate(2-) + hydron | cytosol | 2.7.1.30 | NAKBLPNE_00962 | -
G3PT: glycerol-3-phosphatase | sn-glycerol 3-phosphate(2-) + H2O -> glycerol + phosphate | cytosol | 3.1.3.2, 3.1.3.21 | NAKBLPNE_04807 or NAKBLPNE_04970 | -
GLYCDx: Glycerol dehydrogenase | glycerol + NAD(1-) -> dihydroxyacetone + hydron + NADH(2-) | cytosol | 1.1.1.6 | NAKBLPNE_00936 | -
DHAPT: Dihydroxyacetone phosphotransferase | dihydroxyacetone + phosphonatoenolpyruvate -> glycerone phosphate(2-) + pyruvate | cytosol | 2.7.1.121 | NAKBLPNE_03411 and NAKBLPNE_03409 and NAKBLPNE_02709 and NAKBLPNE_02710 and NAKBLPNE_03410 | -
RMPA: Rhamnulose-1-phosphate aldolase | L-rhamnulose 1-phosphate(2-) <-> glycerone phosphate(2-) + (S)-lactaldehyde | cytosol | 4.1.2.19 | NAKBLPNE_00985 | -
TGBPA: Tagatose-bisphosphate aldolase | D-tagatofuranose 1,6-bisphosphate(4-) <-> glycerone phosphate(2-) + glyceraldehyde 3-phosphate(2-) | cytosol | 4.1.2.40 | (NAKBLPNE_01899 and NAKBLPNE_01892) or (NAKBLPNE_04635 and NAKBLPNE_04636) | -
G3PD2: glycerol-3-phosphate dehydrogenase (NADP) | sn-glycerol 3-phosphate(2-) + NADP(3-) <-> glycerone phosphate(2-) + hydron + NADPH(4-) | cytosol | 1.1.1.94 | NAKBLPNE_01402 | -
FCLPA: L-fuculose 1-phosphate aldolase | L-fuculose 1-phosphate(2-) <-> glycerone phosphate(2-) + (S)-lactaldehyde | cytosol | 4.1.2.17 | NAKBLPNE_02313 | -
ALKP: alkaline phosphatase | glycerone phosphate(2-) + H2O -> dihydroxyacetone + phosphate | cytosol | 3.1.3, 3.1.3.1, 3.1.3.2 | NAKBLPNE_02431 | -
LCADi: lactaldehyde dehydrogenase | H2O + (S)-lactaldehyde + NAD(1-) -> 2 hydron + (S)-lactate + NADH(2-) | cytosol | 1.2.1.22 | NAKBLPNE_03743 | -
SBTPD: sorbitol-6-phosphate dehydrogenase | NAD(1-) + D-glucitol 6-phosphate(2-) <-> beta-D-fructofuranose 6-phosphate(2-) + hydron + NADH(2-) | cytosol | 1.1.1.140 | NAKBLPNE_02416 | -
MAN6PI: mannose-6-phosphate isomerase | alpha-D-mannose 6-phosphate(2-) <-> beta-D-fructofuranose 6-phosphate(2-) | cytosol | 5.3.1.8 | NAKBLPNE_03948 | -
M1PD: mannitol-1-phosphate 5-dehydrogenase | D-mannitol 1-phosphate(2-) + NAD(1-) <-> beta-D-fructofuranose 6-phosphate(2-) + hydron + NADH(2-) | cytosol | 1.1.1.17 | NAKBLPNE_01413 | -
F6PP: D-fructose 6-phosphate phosphatase | beta-D-fructofuranose 6-phosphate(2-) + H2O -> beta-D-fructofuranose + phosphate | cytosol | - | NAKBLPNE_04807 or NAKBLPNE_01237 or NAKBLPNE_02431 or NAKBLPNE_02836 or NAKBLPNE_01103 | -
XYLI2: xylose isomerase | D-glucopyranose <-> beta-D-fructofuranose | cytosol | 5.3.1.5 | NAKBLPNE_01449 | -
HEX7: hexokinase (D-fructose:ATP) | ATP(4-) + beta-D-fructofuranose -> ADP(3-) + beta-D-fructofuranose 6-phosphate(2-) + hydron | cytosol | 2.7.1.1, 2.7.1.4 | NAKBLPNE_00028 | -
ALLULPE: Allulose 6-phosphate epimerase | D-psicose 6-phosphate(2-) <-> beta-D-fructofuranose 6-phosphate(2-) | cytosol | 5.1.3, 5.1.3.- | NAKBLPNE_00758 | -
GLTPD: Galactitol-1-phosphate dehydrogenase | galactitol 1-phosphate(2-) + NAD(1-) <-> hydron + NADH(2-) + D-tagatopyranose 1-phosphate(2-) | cytosol | 1.1.1.251, 1.1.1. | NAKBLPNE_04631 | -
MANAO: Mannonate oxidoreductase | D-mannonate + NAD(1-) <-> D-fructofuranuronate + hydron + NADH(2-) | cytosol | 1.1.1.57 | NAKBLPNE_03904 | -
GUI1: glucuronate isomerase (D-glucuronate) | D-glucopyranuronate <-> D-fructofuranuronate | cytosol | 5.3.1.12 | NAKBLPNE_01939 | -
TAGURr: tagaturonate reductase | D-altronate + NAD(1-) <-> hydron + NADH(2-) + D-tagaturonate | cytosol | 1.1.1.58 | NAKBLPNE_03842 | -
2DGULRx: 2-dehydro-L-gulonate reductase (NADH) | 2-dehydro-L-idonate + hydron + NADH(2-) -> L-idonate + NAD(1-) | cytosol | - | NAKBLPNE_01462 | -
IDOND: L-idonate 5-dehydrogenase | 5-dehydro-D-gluconate + hydron + NADH(2-) <-> L-idonate + NAD(1-) | cytosol | 1.1.1.264, 1.1.1.366 | NAKBLPNE_00547 | -
DHPPD: 2,3-dihydroxyphenylpropionate dehydrogenase | 3-(cis-5,6-dihydroxycyclohexa-1,3-dienyl)propanoate + NAD(1-) -> 3-(2,3-dihydroxyphenyl)propanoate + hydron + NADH(2-) | cytosol | 1.3.1.87 | NAKBLPNE_02580 | -
HPPPNDO: 2,3-dihydroxypheylpropionate 1,2-dioxygenase | 3-(2,3-dihydroxyphenyl)propanoate + dioxygen -> hydron + 2-hydroxy-6-oxonona-2,4-dienedioate | cytosol | 1.13.11.16 | NAKBLPNE_00067 | -
DKGLCNR2y: 2,5-diketo-D-gluconate reductase (NADPH) | 2,5-didehydro-D-gluconate + hydron + NADPH(4-) -> 5-dehydro-D-gluconate + NADP(3-) | cytosol | 1.1.1, 1.1.1.215 | NAKBLPNE_01462 | -
IDOND2: L-indonate 5-dehydrogenase (NADP) | 5-dehydro-D-gluconate + hydron + NADPH(4-) -> L-idonate + NADP(3-) | cytosol | 1.1.1.264 | NAKBLPNE_00547 | -
ALDD2y: aldehyde dehydrogenase (acetaldehyde, NADP) | acetaldehyde + H2O + NADP(3-) -> acetate + 2 hydron + NADPH(4-) | cytosol | 1.2.1.-, 1.2.1.4, 1.2.1.5 | NAKBLPNE_01423 or NAKBLPNE_02019 or NAKBLPNE_02025 or NAKBLPNE_05169 or NAKBLPNE_00545 | -
2DGULRy: 2-dehydro-L-gulonate reductase (NADPH) | 2-dehydro-L-idonate + hydron + NADPH(4-) -> L-idonate + NADP(3-) | cytosol | - | NAKBLPNE_01462 | -
GGGABADr: gamma-glutamyl-gamma aminobutyric acid dehydrogenase | gamma-glutamyl-gamma-aminobutyraldehyde + H2O + NADP(3-) <-> 4-(L-gamma-glutamylamino)butanoate + 2 hydron + NADPH(4-) | cytosol | 1.2.1.- | NAKBLPNE_03586 | -
GGGABAH: gamma-glutamyl-gamma-aminobutyric acid hydrolase | 4-(L-gamma-glutamylamino)butanoate + H2O -> gamma-aminobutyric acid + L-glutamate(1-) | cytosol | 3.5.1.94 | NAKBLPNE_03584 | -
GGPTRCS: gamma glutamyl putrescine synthase | ATP(4-) + L-glutamate(1-) + 1,4-butanediammonium -> ADP(3-) + gamma-L-glutamylputrescinium(1+) + hydron + phosphate | cytosol | 6.3.1.11 | NAKBLPNE_03583 | -
GGPTRCO: gamma glutamyl putrescine oxidase | gamma-L-glutamylputrescinium(1+) + H2O + dioxygen -> gamma-glutamyl-gamma-aminobutyraldehyde + hydrogen peroxide + ammonium | cytosol | - | NAKBLPNE_03587 | -
HPYRRy: Hydroxypyruvate reductase (NADPH) | hydron + 3-hydroxypyruvate + NADPH(4-) -> D-glycerate + NADP(3-) | cytosol | 1.1.1, 1.1.1.79, 1.1.1.81 | NAKBLPNE_03145 or NAKBLPNE_01462 | -
ALDD3y: aldehyde dehydrogenase (propanal, NADP) | H2O + NADP(3-) + propanal -> 2 hydron + NADPH(4-) + propionate | cytosol | - | NAKBLPNE_01423 or NAKBLPNE_00545 or NAKBLPNE_02019 | -
KG6PDC: 3-keto-L-gulonate 6-phosphate decarboxylase | 3-dehydro-L-gulonate 6-phosphate + hydron -> CO2 + L-xylulose 5-phosphate(2-) | cytosol | 4.1.1.85 | NAKBLPNE_00622 or NAKBLPNE_01433 | -
X5PL3E: L-xylulose 5-phosphate 3-epimerase | L-xylulose 5-phosphate(2-) -> L-ribulose 5-phosphate(2-) | cytosol | 5.-.-.-, 5.1.3.22 | NAKBLPNE_00621 or NAKBLPNE_01432 | -
RBP4E: L-ribulose-phosphate 4-epimerase | L-ribulose 5-phosphate(2-) <-> D-xylulose 5-phosphate(2-) | cytosol | 5.1.3.4 | NAKBLPNE_00329 or NAKBLPNE_00620 or NAKBLPNE_01431 | -
DOGULNR: 2,3 dioxo-L-gulonate reductase | 2,3-diketogulonate + hydron + NADH(2-) -> 3-dehydro-L-gulonate + NAD(1-) | cytosol | 1.1.1.130 | NAKBLPNE_01439 | -
3KGK: 3-keto-L-gulonate kinase | 3-dehydro-L-gulonate + ATP(4-) -> 3-dehydro-L-gulonate 6-phosphate + ADP(3-) + hydron | cytosol | 2.7.1.53 | NAKBLPNE_01434 | -
DKGLCNR1: 2,5-diketo-D-gluconate reductase | 2,5-didehydro-D-gluconate + hydron + NADPH(4-) -> 2-dehydro-L-idonate + NADP(3-) | cytosol | - | NAKBLPNE_02018 or NAKBLPNE_00175 | -
2DGULRGx: 2-Dehydro-L-gulonate reductase to gluconate (NADH) | 2-dehydro-L-idonate + hydron + NADH(2-) -> D-gluconate + NAD(1-) | cytosol | - | NAKBLPNE_01462 | -
5DKGR: 5-keto-D-gluconate 5-reductase | D-gluconate + NAD(1-) <-> 5-dehydro-D-gluconate + hydron + NADH(2-) | cytosol | - | NAKBLPNE_02269 or NAKBLPNE_00548 | -
5DGLCNR: 5-dehydro-D-gluconate reductase | 5-dehydro-D-gluconate + hydron + NADPH(4-) -> D-gluconate + NADP(3-) | cytosol | 1.1.1, 1.1.1.69 | NAKBLPNE_00548 | -
13PPDH2: 1,3-propanediol dehydrogenase | 3-hydroxypropanal + hydron + NADPH(4-) <-> propane-1,3-diol + NADP(3-) | cytosol | - | NAKBLPNE_02019 | -
PCNO: acrylyl-CoA reductase | NADP(3-) + propionyl-CoA(4-) <-> hydron + NADPH(4-) + acryloyl-CoA(4-) | cytosol | 1.3.1.-, 1.3.1.84 | NAKBLPNE_01785 | -
3HPPPNH: 3-(3-hydroxy-phenyl)propionate hydroxylase | 3-(3-hydroxyphenyl)propanoate + hydron + NADH(2-) + dioxygen -> 3-(2,3-dihydroxyphenyl)propanoate + H2O + NAD(1-) | cytosol | 1.14.13.127 | NAKBLPNE_00068 | -
URDGLYCD: ureidoglycolate dehydrogenase | NAD(1-) + (-)-ureidoglycolate -> hydron + NADH(2-) + oxalurate | cytosol | 1.1.1.154, 1.1.1.350 | NAKBLPNE_05152 | -
HPYRRx: Hydroxypyruvate reductase (NADH) | hydron + 3-hydroxypyruvate + NADH(2-) -> D-glycerate + NAD(1-) | cytosol | 1.1.1.26, 1.1.1.29, 1.1.1.81 | NAKBLPNE_03145 or NAKBLPNE_01462 | -
MALDDH: malate decarboxylating oxidoreductase (decarboxylating) | (R)-malate(2-) + NAD(1-) -> CO2 + NADH(2-) + pyruvate | cytosol | 1.1.1.83 | NAKBLPNE_04143 | -
PPPNDO: Phenylpropanoate Dioxygenase | hydron + NADH(2-) + dioxygen + 3-phenylpropionate -> 3-(cis-5,6-dihydroxycyclohexa-1,3-dienyl)propanoate + NAD(1-) | cytosol | 1.14.12.19 | NAKBLPNE_02579 and NAKBLPNE_02583 and NAKBLPNE_02581 and NAKBLPNE_02582 | -
GALCTLO: L-galactonate oxidoreductase | L-galactonate + NAD(1-) -> hydron + NADH(2-) + D-tagaturonate | cytosol | 1.1.1. | NAKBLPNE_00442 and NAKBLPNE_04934 | -
3HCINNMH: 3-hydroxycinnamate hydroxylase | trans-3-coumarate + hydron + NADH(2-) + dioxygen -> trans-caffeate + H2O + NAD(1-) | cytosol | 1.14.13.127 | NAKBLPNE_00068 | -
CHOLID: 7-?-hydroxysteroid dehydrogenase | Cholate c + NAD(1-) -> 3alpha,12alpha-dihydroxy-7-oxo-5beta-cholanate + hydron + NADH(2-) | cytosol | - | NAKBLPNE_03954 | -
PPDOy: Propane-1,2-diol:NADP+ 1-oxidoreductase | hydron + (R)-lactaldehyde + NADPH(4-) -> (R)-propane-1,2-diol + NADP(3-) | cytosol | 1.1.1 | NAKBLPNE_00089 | -
OXCOAHDH: oxepin-CoA hydrolase/ 3-oxo-5,6-dehydrosuberyl-CoA semialdehyde dehydrogenase (NADP+) | 2-oxepin-2(3H)-ylideneacetyl-CoA(4-) + 2 H2O + NADP(3-) -> 3-oxo-5,6-dehydrosuberyl-CoA(5-) + 2 hydron + NADPH(4-) | cytosol | - | GAP | -
OXDHCOAT: 3-oxo-5,6-dehydrosuberyl-CoA thiolase | 3-oxo-5,6-dehydrosuberyl-CoA(5-) + coenzyme A(4-) -> 2,3-didehydroadipoyl-CoA(5-) + acetyl-CoA(4-) | cytosol | 2.3.1.223 | GAP | -
DHACOAH: 2,3-dehydroadipyl-CoA hydratase | 2,3-didehydroadipoyl-CoA(5-) + H2O <-> (3S)-hydroxyadipyl-CoA(5-) | cytosol | 4.2.1.17 | GAP | -
HADPCOADH3: 3-hydroxyadipyl-CoA dehydrogenase (NAD+) | (3S)-hydroxyadipyl-CoA(5-) + NAD(1-) <-> hydron + NADH(2-) + 3-oxoadipyl-CoA(5-) | cytosol | 1.1.1.157, 1.1.1.35 | GAP | -
MMCD: Methylmalonyl-CoA decarboxylase | hydron + (S)-methylmalonyl-CoA(5-) -> CO2 + propionyl-CoA(4-) | cytosol | 4.1.1.41, 4.1.1.9 | NAKBLPNE_02202 | -
PPCSCT: Propanoyl-CoA: succinate CoA-transferase | propionyl-CoA(4-) + succinate(2-) -> propionate + succinyl-CoA(5-) | cytosol | 2.8.3.1 | NAKBLPNE_02201 | -
ACCOAL: acetate-CoA ligase (ADP-forming) | ATP(4-) + coenzyme A(4-) + propionate -> ADP(3-) + phosphate + propionyl-CoA(4-) | cytosol | 6.2.1.13 | NAKBLPNE_00777 or NAKBLPNE_00080 | -
PTA2: Phosphate acetyltransferase | phosphate + propionyl-CoA(4-) -> coenzyme A(4-) + propanoyl phosphate(2-) | cytosol | 2.3.1.222, 2.3.1.8 | NAKBLPNE_02832 | -
MALTATr: maltose O-acetyltransferase | acetyl-CoA(4-) + maltose <-> 1-O-acetylmaltose + coenzyme A(4-) | cytosol | 2.3.1.79 | NAKBLPNE_05212 | -
GLCATr: D-glucose O-acetyltransferase | acetyl-CoA(4-) + D-glucopyranose <-> 6-O-acetyl-beta-D-glucose + coenzyme A(4-) | cytosol | 2.3.1.79 | NAKBLPNE_05212 | -
OBTFL: 2-Oxobutanoate formate lyase | 2-oxobutanoate + coenzyme A(4-) -> formate + propionyl-CoA(4-) | cytosol | 2.3.1, 2.3.1.54 | (NAKBLPNE_03027 and NAKBLPNE_03028 and NAKBLPNE_02539) or (NAKBLPNE_03027 and NAKBLPNE_03028) or (NAKBLPNE_03027 and NAKBLPNE_01915) | -
FORCT: Formyl-CoA Transferase | formyl-CoA(4-) + oxalate(2-) <-> formate + oxalyl-CoA(5-) | cytosol | 2.8.3.16 | NAKBLPNE_02757 | -
OXCDC: Oxalyl-CoA decarboxylase | hydron + oxalyl-CoA(5-) -> CO2 + formyl-CoA(4-) | cytosol | 4.1.1.8 | NAKBLPNE_02758 | -
MCITS: 2-methylcitrate synthase | H2O + oxaloacetate(2-) + propionyl-CoA(4-) -> 2-methylcitrate(3-) + coenzyme A(4-) + hydron | cytosol | 2.3.3.5 | NAKBLPNE_00082 | -
MCITD: 2-methylcitrate dehydratase | 2-methylcitrate(3-) -> (Z)-but-2-ene-1,2,3-tricarboxylate + H2O | cytosol | 4.2.1.79 | NAKBLPNE_00081 | -
MICITDr: 2-methylisocitrate dehydratase | (Z)-but-2-ene-1,2,3-tricarboxylate + H2O <-> (2S,3R)-3-hydroxybutane-1,2,3-tricarboxylate | cytosol | 4.2.1.99 | NAKBLPNE_00273 | -
MCITL2: methylisocitrate lyase | (2S,3R)-3-hydroxybutane-1,2,3-tricarboxylate <-> pyruvate + succinate(2-) | cytosol | 4.1.3.30 | NAKBLPNE_00083 | -
DDPGALA: 2-dehydro-3-deoxy-6-phosphogalactonate aldolase | 6-phosphonato-2-dehydro-3-deoxy-D-galactate(3-) <-> glyceraldehyde 3-phosphate(2-) + pyruvate | cytosol | 4.1.2.21, 4.1.2.55 | NAKBLPNE_01241 | -
GAPP: Glyceraldehyde-3-phosphate phosphatase | glyceraldehyde 3-phosphate(2-) + H2O -> D-glyceraldehyde + phosphate | cytosol | - | NAKBLPNE_04072 | -
LKDRA: 2-keto-3-deoxy-L-rhamnonate aldolase | 2-dehydro-3-deoxy-L-rhamnonate <-> (S)-lactaldehyde + pyruvate | cytosol | - | NAKBLPNE_02887 | -
LCARSyi: lacaldehyde reductase (S-propane-1,2-diol forming) | hydron + (S)-lactaldehyde + NADPH(4-) -> (S)-propane-1,2-diol + NADP(3-) | cytosol | - | NAKBLPNE_00089 | -
2DDARAA: 2-dehydro-3-deoxy-D-arabinonate Aldolase | 2-dehydro-3-deoxy-D-arabinonate <-> (Z)-1,2-ethenediol + pyruvate | cytosol | - | GAP | -
PACCOAL: phenylacetate-CoA ligase | ATP(4-) + coenzyme A(4-) + phenylacetate -> adenosine 5'-monophosphate(2-) + phenylacetyl-CoA(4-) + diphosphate(3-) | cytosol | 6.2.1.30 | GAP | -
PACOAT: phenylacetyl-CoA thioesterase | H2O + phenylacetyl-CoA(4-) -> coenzyme A(4-) + hydron + phenylacetate | cytosol | - | GAP | -
DKGLCNR2x: 2,5-diketo-D-gluconate reductase (NADH) | 2,5-didehydro-D-gluconate + hydron + NADH(2-) -> 5-dehydro-D-gluconate + NAD(1-) | cytosol | - | NAKBLPNE_01462 | -
3HPADHi: 3-Hydroxypropanal Dehydrogenase | 3-hydroxypropanal + H2O + NAD(1-) -> 3-hydroxypropionate + 2 hydron + NADH(2-) | cytosol | - | NAKBLPNE_03586 | -
2DGULRGy: 2-Dehydro-L-gulonate reductase to gluconate (NADPH) | 2-dehydro-L-idonate + hydron + NADPH(4-) -> D-gluconate + NADP(3-) | cytosol | - | NAKBLPNE_01462 | -
CURR: NADPH-dependent curcumin reductase | curcumin + hydron + NADPH(4-) -> dihydrocurcumin + NADP(3-) | cytosol | - | NAKBLPNE_03772 | -
DHCURR: NADPH-dependent dihydrocurcumin reductase | dihydrocurcumin + hydron + NADPH(4-) -> NADP(3-) + tetrahydrocurcumin | cytosol | - | NAKBLPNE_03772 | -
3SLAR: 3-sulfolactaldehyde reductase | hydron + NADH(2-) + 3-sulfolactaldehyde(1-) -> 3-sulfopropanediol(1-) + NAD(1-) | cytosol | - | NAKBLPNE_01008 | -
ALDD19xr: aldehyde dehydrogenase (phenylacetaldehyde, NAD) | H2O + NAD(1-) + phenylacetaldehyde <-> 2 hydron + NADH(2-) + phenylacetate | cytosol | 1.2.1.39, 1.2.1.5 | GAP | -
INOSTO: myo-Inositol:oxygen oxidoreductase | myo-inositol + dioxygen <-> D-glucopyranuronate + H2O + hydron | cytosol | 1.13.99.1 | NAKBLPNE_01546 | -
PACCOAE: ring 1,2-phenylacetyl-CoA epoxidase (NADPH) | hydron + NADPH(4-) + dioxygen + phenylacetyl-CoA(4-) -> H2O + NADP(3-) + 2-(1,2-epoxy-1,2-dihydrophenyl)acetyl-CoA(4-) | cytosol | - | GAP | -
REPHACCOAI: ring 1,2-epoxyphenylacetyl-CoA isomerase (oxepin-CoA forming) | 2-(1,2-epoxy-1,2-dihydrophenyl)acetyl-CoA(4-) <-> 2-oxepin-2(3H)-ylideneacetyl-CoA(4-) | cytosol | - | GAP | -
MMM: Methylmalonyl-CoA mutase | succinyl-CoA(5-) -> (S)-methylmalonyl-CoA(5-) | cytosol | - | NAKBLPNE_02204 | -
ACACCT: acetyl-CoA:acetoacetyl-CoA transferase | acetoacetate + acetyl-CoA(4-) -> acetoacetyl-CoA(4-) + acetate | cytosol | 2.8.3.8, 2.8.3.9 | (NAKBLPNE_02915 and NAKBLPNE_02916) or NAKBLPNE_04035 | -
HXCT: Acetyl-CoA:hexanoate-CoA transferase | acetyl-CoA(4-) + hexanoate -> acetate + hexanoyl-CoA(4-) | cytosol | 2.8.3.8 | NAKBLPNE_02915 and NAKBLPNE_02916 | -
GUI2: glucuronate isomerase (D-galacturonate) | aldehydo-D-galacturonate <-> D-tagaturonate | cytosol | 5.3.1.12 | NAKBLPNE_01939 | -
HKNDDH: 2-hydroxy-6-ketonona-2,4-dienedioic acid hydrolase | H2O + 2-hydroxy-6-oxonona-2,4-dienedioate -> hydron + 2-oxopent-4-enoate + succinate(2-) | cytosol | 3.7.1.14 | NAKBLPNE_00066 | -
OP4ENH: 2-oxopent-4-enoate hydratase | H2O + 2-oxopent-4-enoate -> (S)-4-hydroxy-2-oxopentanoate | cytosol | 4.2.1.80 | NAKBLPNE_00065 | -
HOPNTAL: 4-hydroxy-2-oxopentanoate aldolase | (S)-4-hydroxy-2-oxopentanoate -> acetaldehyde + pyruvate | cytosol | 4.1.2, 4.1.2.n4, 4.1.3.39 | NAKBLPNE_00063 | -
HKNTDH_1: 2-hydroxy-6-ketononotrienedioate hydrolase | H2O + 2-hydroxy-6-oxonona-2,4,7-trienedioate -> fumarate(2-) + hydron + 2-oxopent-4-enoate | cytosol | 3.7.1.14 | NAKBLPNE_00066 | -
TRE6PH: trehalose-6-phosphate hydrolase | H2O + alpha,alpha-trehalose 6-phosphate(2-) -> D-glucopyranose 6-phosphate(2-) + D-glucopyranose | cytosol | 3.2.1.122, 3.2.1.93 | NAKBLPNE_00573 | -
FRULYSDG: Fructoselysine phosphate deglycase | fructoselysine 6-phosphate(1-) + H2O <-> D-glucopyranose 6-phosphate(2-) + L-lysinium(1+) | cytosol | - | GAP | -
TRE6PP: trehalose-phosphatase | H2O + alpha,alpha-trehalose 6-phosphate(2-) -> phosphate + alpha,alpha-trehalose | cytosol | 3.1.3.12 | NAKBLPNE_04304 | -
TREH: alpha,alpha-trehalase | H2O + alpha,alpha-trehalose -> 2 D-glucopyranose | cytosol | 3.2.1.28 | NAKBLPNE_01504 | -
UDPG4E: UDPglucose 4-epimerase | UDP-alpha-D-glucose(2-) <-> UDP-alpha-D-galactose(2-) | cytosol | 5.1.3.2 | NAKBLPNE_04870 | -
HEX4: hexokinase (D-mannose:ATP) | ATP(4-) + D-mannopyranose -> ADP(3-) + hydron + alpha-D-mannose 6-phosphate(2-) | cytosol | 2.7.1.1, 2.7.1.7 | - | -
PMANM: phosphomannomutase | alpha-D-mannose 1-phosphate(2-) <-> alpha-D-mannose 6-phosphate(2-) | cytosol | 5.4.2.8 | NAKBLPNE_04570 | -
MN6PP: mannose 6-phosphate phosphatase | H2O + alpha-D-mannose 6-phosphate(2-) -> D-mannopyranose + phosphate | cytosol | - | NAKBLPNE_04807 or NAKBLPNE_04072 or NAKBLPNE_01237 or NAKBLPNE_01103 | -
RBK_L1: L-ribulokinase (L-ribulose) | ATP(4-) + L-ribulose -> ADP(3-) + hydron + L-ribulose 5-phosphate(2-) | cytosol | 2.7.1.16 | NAKBLPNE_00327 | -
DDGLK: 2-dehydro-3-deoxygluconokinase | 2-dehydro-3-deoxy-D-gluconate + ATP(4-) -> 2-dehydro-3-deoxy-6-phosphonato-D-gluconate(3-) + ADP(3-) + hydron | cytosol | 2.7.1.178, 2.7.1.45 | NAKBLPNE_01497 | -
FRUK: fructose-1-phosphate kinase | ATP(4-) + beta-D-fructofuranose 1-phosphate(2-) -> ADP(3-) + beta-D-fructofuranose 1,6-bisphosphate(4-) + hydron | cytosol | 2.7.1.56 | NAKBLPNE_02969 | -
FCLK: L-fuculokinase | ATP(4-) + L-fuculose -> ADP(3-) + L-fuculose 1-phosphate(2-) + hydron | cytosol | 2.7.1.51 | NAKBLPNE_02310 | -
AMANK: N-acetyl-D-mannosamine kinase | N-acetyl-D-mannosamine + ATP(4-) -> N-acetyl-D-mannopyranosamine 6-phosphate(2-) + ADP(3-) + hydron | cytosol | 2.7.1.60 | NAKBLPNE_01817 | -
AMANAPEr: N-acetylmannosamine 6-phosphate epimerase | N-acetyl-D-mannopyranosamine 6-phosphate(2-) <-> N-acetyl-D-glucosamine 6-phosphate(2-) | cytosol | 5.1.3.9 | NAKBLPNE_01816 | -
AGDC: N-acetylglucosamine-6-phosphate deacetylase | N-acetyl-D-glucosamine 6-phosphate(2-) + H2O -> acetate + alpha-D-glucosamine 6-phosphate(1-) | cytosol | 3.5.1.25 | NAKBLPNE_04968 | -
G6PDA: glucosamine-6-phosphate deaminase | alpha-D-glucosamine 6-phosphate(1-) + H2O -> beta-D-fructofuranose 6-phosphate(2-) + ammonium | cytosol | 3.5.99.6 | NAKBLPNE_04967 | -
DDGALK: 2-dehydro-3-deoxygalactonokinase | 2-dehydro-3-deoxy-D-galactonate + ATP(4-) -> 6-phosphonato-2-dehydro-3-deoxy-D-galactate(3-) + ADP(3-) + hydron | cytosol | 2.7.1.178, 2.7.1.58 | NAKBLPNE_01086 | -
R1PK: ribose 1-phosphokinase | ATP(4-) + alpha-D-ribose 1-phosphate(2-) -> ADP(3-) + hydron + alpha-D-ribose 1,5-bisphosphate(4-) | cytosol | - | - | -
R15BPK: ribose-1,5-bisphosphokinase | ATP(4-) + alpha-D-ribose 1,5-bisphosphate(4-) -> ADP(3-) + 5-O-phosphonato-alpha-D-ribofuranosyl diphosphate(5-) | cytosol | 2.7.4.23 | NAKBLPNE_00749 | -
ALLK: Allose kinase | aldehydo-D-allose + ATP(4-) -> ADP(3-) + D-allose 6-phosphate(2-) + hydron | cytosol | 2.7.1.55 | NAKBLPNE_00760 | -
ALLPI: Allose 6-phosphate isomerase | D-allose 6-phosphate(2-) <-> D-psicose 6-phosphate(2-) | cytosol | 5.3.1.6 | NAKBLPNE_00753 | -
RMK: rhamnulokinase | ATP(4-) + L-rhamnulose -> ADP(3-) + hydron + L-rhamnulose 1-phosphate(2-) | cytosol | 2.7.1.5 | NAKBLPNE_00983 | -
XYLK2: L-xylulokinase | ATP(4-) + L-xylulose -> ADP(3-) + hydron + L-xylulose 5-phosphate(2-) | cytosol | 2.7.1.53 | NAKBLPNE_00327 or NAKBLPNE_01434 | -
6D6SFK: 6-deoxy-6-sulfofructose kinase | ATP(4-) + 6-deoxy-6-sulfo-D-fructofuranose(1-) -> ADP(3-) + hydron + 6-deoxy-6-sulfo-D-fructofuranose 1-phosphate(3-) | cytosol | - | NAKBLPNE_02345 | -
6D6SPA: 6-deoxy-6-sulfofructose-1-phosphate aldolase | 6-deoxy-6-sulfo-D-fructofuranose 1-phosphate(3-) -> glycerone phosphate(2-) + 3-sulfolactaldehyde(1-) | cytosol | - | NAKBLPNE_01009 | -
ARMEPNS: ?-D-ribose 1-methylphosphonate 5-triphosphate synthase | ATP(4-) + methylphosphonate(1-) -> adenine + alpha-D-ribose 1-methylphosphonate 5-triphosphate(5-) | cytosol | - | NAKBLPNE_00747 and NAKBLPNE_00743 and NAKBLPNE_00744 and NAKBLPNE_00742 | -
RPNTPH: RPnTP hydrolase | H2O + alpha-D-ribose 1-methylphosphonate 5-triphosphate(5-) -> hydron + diphosphate(3-) + alpha-D-ribose 1-methylphosphonate 5-phosphate(3-) | cytosol | - | NAKBLPNE_00748 | -
CPL: carbon-phosphorous lyase | alpha-D-ribose 1-methylphosphonate 5-phosphate(3-) -> methane + 5-phosphonato-alpha-D-ribose cyclic-1,2-phosphate(3-) | cytosol | - | NAKBLPNE_00745 | -
PRCPD: 5-phospho-?-D-ribosyl 1,2-cyclic phosphate phosphodiesterase | H2O + 5-phosphonato-alpha-D-ribose cyclic-1,2-phosphate(3-) -> hydron + alpha-D-ribose 1,5-bisphosphate(4-) | cytosol | - | NAKBLPNE_00751 | -
FRULYSK: Fructoselysine Kinase | ATP(4-) + fructosyllysine(1+) -> ADP(3-) + fructoselysine 6-phosphate(1-) + hydron | cytosol | - | GAP | -
A5PISO: arabinose-5-phosphate isomerase | D-ribulose 5-phosphate(2-) <-> aldehydo-D-arabinose 5-phosphate(2-) | cytosol | 5.3.1.13 | NAKBLPNE_01836 or NAKBLPNE_02413 or NAKBLPNE_02089 | -
RMI: L-rhamnose isomerase | L-rhamnopyranose <-> L-rhamnulose | cytosol | 5.3.1.14 | NAKBLPNE_00984 | -
TARTD: L(+)-tartrate dehydratase | L-tartrate(2-) -> H2O + oxaloacetate(2-) | cytosol | 4.2.1.32 | NAKBLPNE_01968 and NAKBLPNE_01969 | -
MNNH: D-mannonate hydrolyase | D-mannonate -> 2-dehydro-3-deoxy-D-gluconate + H2O | cytosol | 4.2.1.8 | NAKBLPNE_00478 | -
ALTRH: altronate hydrolase | D-altronate -> 2-dehydro-3-deoxy-D-gluconate + H2O | cytosol | 4.2.1.7 | NAKBLPNE_04931 and NAKBLPNE_04932 | -
LACZ: b-galactosidase | H2O + lactose -> alpha-D-galactose + D-glucopyranose | cytosol | 3.2.1.108, 3.2.1.23 | NAKBLPNE_00071 | -
XYLI1: xylose isomerase | D-xylopyranose <-> D-xylulose | cytosol | 5.3.1.5 | NAKBLPNE_01449 | -
PGLYCP: Phosphoglycolate phosphatase | 2-phosphonatoglycolate(3-) + H2O -> glycolate + phosphate | cytosol | 3.1.3.18 | NAKBLPNE_01658 | -
GLYCTO2: Glycolate oxidase | glycolate + ubiquinone-8 -> glyoxylate + ubiquinol-8 | cytosol | - | NAKBLPNE_02056 and NAKBLPNE_02057 and NAKBLPNE_02058 | -
GLYCTO3: Glycolate oxidase | glycolate + menaquinone-8 -> glyoxylate + menaquinol-8 | cytosol | - | NAKBLPNE_02056 and NAKBLPNE_02057 and NAKBLPNE_02058 | -
GLYCTO4: Glycolate oxidase | 2-demethylmenaquinone-8 + glycolate -> 2-demethylmenaquinol-8 + glyoxylate | cytosol | - | NAKBLPNE_02056 and NAKBLPNE_02057 and NAKBLPNE_02058 | -
ADNUC: adenosine hydrolase | adenosine + H2O -> adenine + D-ribofuranose | cytosol | 3.2.2.1, 3.2.2.7, 3.2.2.8 | NAKBLPNE_00360 | -
ARAI: L-arabinose isomerase | aldehydo-L-arabinose <-> L-ribulose | cytosol | 5.3.1.4, 5.3.1.5 | NAKBLPNE_00328 | -
FCI: L-fucose isomerase | alpha-L-fucose <-> L-fuculose | cytosol | 5.3.1.3 | NAKBLPNE_02311 | -
ACM6PH: N-acetylmuramate 6-phosphate hydrolase | N-acetyl-beta-muramate 6-phosphate + H2O -> N-acetyl-D-glucosamine 6-phosphate(2-) + (R)-lactate | cytosol | 4.2.1.126 | NAKBLPNE_02697 | -
CYTDH: Cytidine hydrolase | cytidine + H2O -> cytosine + D-ribofuranose | cytosol | 3.2.2.3, 3.2.2.8 | NAKBLPNE_02975 or NAKBLPNE_04990 or NAKBLPNE_00360 | -
TAUDO: Taurine dioxygenase | 2-oxoglutarate(2-) + dioxygen + taurine -> ammonioacetaldehyde + CO2 + hydron + sulfite + succinate(2-) | cytosol | 1.14.11.17 | NAKBLPNE_00051 | -
PPM2: phosphopentomutase 2 (deoxyribose) | 2-deoxy-alpha-D-ribose 1-phosphate(2-) <-> 2-deoxy-D-ribofuranose 5-phosphate(2-) | cytosol | 5.4.2.7 | NAKBLPNE_00412 | -
DRPA: deoxyribose-phosphate aldolase | 2-deoxy-D-ribofuranose 5-phosphate(2-) -> acetaldehyde + glyceraldehyde 3-phosphate(2-) | cytosol | 4.1.2.4 | NAKBLPNE_00414 | -
ACNML: N-Acetylneuraminate lyase | N-acetyl-beta-neuraminate -> N-acetyl-D-mannosamine + pyruvate | cytosol | 4.1.3.3 | NAKBLPNE_01814 | -
GLCRD: glucarate dehydratase | D-glucarate(2-) -> 5-dehydro-4-deoxy-D-glucarate(2-) + H2O | cytosol | 4.2.1.40 | NAKBLPNE_02325 or NAKBLPNE_02326 | -
GLCRAL: 5-dehydro-4-deoxyglucarate aldolase | 5-dehydro-4-deoxy-D-glucarate(2-) -> 2-hydroxy-3-oxopropanoate + pyruvate | cytosol | 4.1.2.20 | NAKBLPNE_01905 | -
HPYRI: hydroxypyruvate isomerase | 3-hydroxypyruvate <-> 2-hydroxy-3-oxopropanoate | cytosol | 5.3.1.22 | NAKBLPNE_05160 | -
AB6PGH: Arbutin 6-phosphate glucohydrolase | arbutin 6-phosphate(2-) + H2O -> D-glucopyranose 6-phosphate(2-) + hydroquinone | cytosol | 3.2.1.86 | NAKBLPNE_02217 or NAKBLPNE_02405 | -
PHYTSpp: Phytase (periplasm) | 6 H2O + myo-inositol hexakisphosphate(12-) -> myo-inositol + 6 phosphate | periplasm | - | NAKBLPNE_03107 | -
TREHpp: alpha,alpha-trehalase (periplasm) | H2O + alpha,alpha-trehalose -> 2 D-glucopyranose | periplasm | 3.2.1.28 | NAKBLPNE_03408 | -
LYXI: Lyxose isomerase | L-lyxopyranose -> L-xylulose | cytosol | 5.3.1.- | NAKBLPNE_00984 | -
GALM2pp: aldose-1-epimerase | beta-D-galactose -> alpha-D-galactose | periplasm | 5.1.3.3 | NAKBLPNE_04873 | -
UDPGALPpp: UDPgalactose pyrophosphohydrolase | H2O + UDP-alpha-D-galactose(2-) -> alpha-D-galactose 1-phosphate(2-) + 2 hydron + uridine 5'-monophosphate(2-) | periplasm | 3.6.1.45 | NAKBLPNE_05191 | -
GAL1PPpp: D-galactose 1-phosphatase | alpha-D-galactose 1-phosphate(2-) + H2O -> alpha-D-galactose + phosphate | periplasm | 3.1.3.94 | NAKBLPNE_03120 | -
UACGAMPpp: UDP-N-acetyl-D-glucosamine pyrophosphohydrolase (periplasm) | H2O + UDP-N-acetyl-alpha-D-glucosamine(2-) -> N-acetyl-alpha-D-glucosamine 1-phosphate(2-) + 2 hydron + uridine 5'-monophosphate(2-) | periplasm | 3.6.1.45 | NAKBLPNE_05191 | -
ACGAM1PPpp: N-acetyl-D-glucosamine 1-phosphatase (periplasm) | N-acetyl-alpha-D-glucosamine 1-phosphate(2-) + H2O -> N-acetyl-D-glucosamine + phosphate | periplasm | 3.1.3.10 | - | -
UACGALPpp: UDP-N-acetyl-D-galactosamine pyrophosphohydrolase (periplasm) | H2O + UDP-N-acetyl-alpha-D-galactosamine(2-) -> N-acetyl-alpha-D-galactosamine 1-phosphate(2-) + 2 hydron + uridine 5'-monophosphate(2-) | periplasm | 3.6.1.45 | NAKBLPNE_05191 | -
ACGAL1PPpp: N-acetyl-D-galactosamine 1-phosphatase (periplasm) | N-acetyl-alpha-D-galactosamine 1-phosphate(2-) + H2O -> N-acetyl-alpha-D-galactosamine + phosphate | periplasm | 3.1.3.10 | - | -
UGLCURPpp: UDP-D-glucuronate pyrophosphohydrolase (periplasm) | H2O + UDP-alpha-D-glucuronate(3-) -> 1-phosphonato-alpha-D-glucuronate(3-) + 2 hydron + uridine 5'-monophosphate(2-) | periplasm | - | NAKBLPNE_05191 | -
GUR1PPpp: Glucuronate 1-phosphate phosphatase (periplasm) | 1-phosphonato-alpha-D-glucuronate(3-) + H2O -> D-glucopyranuronate + phosphate | periplasm | - | - | -
LACZpp: b-galactosidase | H2O + lactose -> alpha-D-galactose + D-glucopyranose | periplasm | 3.2.1.108, 3.2.1.23 | NAKBLPNE_04744 | -
ARABDI: L-fucose isomerase | D-arabinopyranose <-> D-ribulose | cytosol | 5.3.1.3 | NAKBLPNE_02311 | -
R5PPpp: ribose 5-phosphate phosphatase | H2O + D-ribofuranose 5-phosphate(2-) -> phosphate + D-ribofuranose | periplasm | - | NAKBLPNE_00790 or NAKBLPNE_00039 | -
URIH: Uridine hydrolase | H2O + uridine -> D-ribofuranose + uracil | cytosol | 3.2.2.3 | NAKBLPNE_02975 or NAKBLPNE_04990 or NAKBLPNE_00360 | -
GALCTD: galactarate dehydratase | galactarate(2-) -> 5-dehydro-4-deoxy-D-glucarate(2-) + H2O | cytosol | 4.2.1.42 | NAKBLPNE_01903 | -
G2PPpp: glycerol 2-phosphate phosphatase (periplasmic) | glycerol 2-phosphate(2-) + H2O -> glycerol + phosphate | periplasm | 3.1.3.19 | NAKBLPNE_00790 or NAKBLPNE_00039 | -
UDPGPpp: UDPglucose pyrophosphohydrolase | H2O + UDP-alpha-D-glucose(2-) -> D-glucopyranose 1-phosphate(2-) + 2 hydron + uridine 5'-monophosphate(2-) | periplasm | 3.6.1.45, 3.6.1.8, 3.6.1.9 | NAKBLPNE_05191 | -
GALCTND: galactonate dehydratase | D-galactonate -> 2-dehydro-3-deoxy-D-galactonate + H2O | cytosol | 4.2.1.140, 4.2.1.6 | NAKBLPNE_02905 | -
2DOXG6PP: 2-deoxyglucose-6-phosphatase | 2-deoxy-D-glucopyranose 6-phosphate(2-) + H2O -> 2-deoxy-D-glucopyranose + phosphate | cytosol | 3.1.3.68 | NAKBLPNE_01103 or NAKBLPNE_04072 or NAKBLPNE_02836 or NAKBLPNE_05224 | -
BGLA1: 6-phospho-beta-glucosidase | 6-phosphonato-beta-D-glucosyl-(1->4)-D-glucose(2-) + H2O -> D-glucopyranose 6-phosphate(2-) + D-glucopyranose | cytosol | - | NAKBLPNE_04079 or NAKBLPNE_02405 | -
DTARTD: D(-)-tartrate dehydratase | D-tartrate(2-) -> H2O + oxaloacetate(2-) | cytosol | 4.2.1.81 | NAKBLPNE_00720 | -
CDGUNPD: cyclic bis(3->5')diguanylate phosphodiesterase | c-di-GMP(2-) + H2O -> pGpG(3-) + hydron | cytosol | - | NAKBLPNE_02626 or NAKBLPNE_03812 or NAKBLPNE_01498 or NAKBLPNE_03567 or NAKBLPNE_00103 | -
GNP: Phosphogluconate phosphatase | 6-phosphonatooxy-D-gluconate + H2O -> D-gluconate + phosphate | cytosol | - | NAKBLPNE_01218 or NAKBLPNE_02431 | -
G2PP: glycerol-2-phosphate phosphatase | glycerol 2-phosphate(2-) + H2O -> glycerol + phosphate | cytosol | 3.1.3.19 | NAKBLPNE_02588 | -
2HESR: 2-hydroxyethyldisulfide reductase | 2,2'-dithiodiethanol + 2 glutathionate(1-) -> glutathione disulfide(2-) + 2 mercaptoethanol | cytosol | - | NAKBLPNE_02038 or NAKBLPNE_02827 | -
PHDA: phenylhydantoinase | D-5-phenylhydantoin + H2O -> N-carbamoyl-D-phenylglycine | cytosol | - | NAKBLPNE_02245 | -
DC6PDA: chito-oligosaccharide mono-deacetylase | diacetylchitobiose-6'-phosphate(2-) + H2O -> acetate + N'-monoacetylchitobiose-6'-phosphate(1-) | cytosol | - | NAKBLPNE_04078 | -
MC6PH: monoacetylchitobiose-6-phosphate hydrolase | H2O + N'-monoacetylchitobiose-6'-phosphate(1-) -> N-acetyl-D-glucosamine 6-phosphate(2-) + 2-ammonio-2-deoxy-D-glucopyranose | cytosol | - | NAKBLPNE_04079 | -
E4PP: erythrose-4-phosphate phosphatase | D-erythrose 4-phosphate(2-) + H2O -> D-erythrose + phosphate | cytosol | - | NAKBLPNE_04807 or NAKBLPNE_02836 or NAKBLPNE_02431 or NAKBLPNE_01103 or NAKBLPNE_04072 | -
RU5PP: Ribulose-5-Phosphate Phosphatase | H2O + D-ribulose 5-phosphate(2-) -> phosphate + D-ribulose | cytosol | - | NAKBLPNE_02836 | -
HPYRP: 3-phosphohydroxypyruvate phosphatase | 3-phosphonatooxypyruvate(3-) + H2O -> 3-hydroxypyruvate + phosphate | cytosol | - | NAKBLPNE_04156 | -
RHMND: L-rhamnonate dehydratase | L-rhamnonate <-> H2O + 2-dehydro-3-deoxy-L-rhamnonate | cytosol | - | NAKBLPNE_02881 | -
SQGH: sulfoquinovosidase | H2O + 3-(alpha-D-6-sulfoquinovosyl)-sn-glycerol(1-) -> glycerol + 6-sulfo-alpha-D-quinovose(1-) | cytosol | - | NAKBLPNE_01012 | -
SQVOSI: sulfoquinovose isomerase | 6-sulfo-alpha-D-quinovose(1-) -> 6-deoxy-6-sulfo-D-fructofuranose(1-) | cytosol | - | NAKBLPNE_01010 | -
F1PP: D-fructose 1-phosphate phosphatase | beta-D-fructofuranose 1-phosphate(2-) + H2O -> beta-D-fructofuranose + phosphate | cytosol | - | NAKBLPNE_02431 or NAKBLPNE_02836 or NAKBLPNE_04807 or NAKBLPNE_01237 | -
MANPGH: 2-O-alpha-mannosyl-6-phosphate-D-glycerate hydrolase | H2O + 2-O-(6-phospho-alpha-D-mannosyl)-D-glycerate -> D-glycerate + alpha-D-mannose 6-phosphate(2-) | cytosol | 3.2.1.170 | GAP | -
FRULYSE: fructoselysine 3-epimerase | psicosyllysine(1+) <-> fructosyllysine(1+) | cytosol | - | GAP | -
DXYLTD: D-xylonate dehydratase | D-xylonate <-> 2-dehydro-3-deoxy-D-arabinonate + H2O | cytosol | - | GAP | -
HPACOAT: hydroxyphenylacetyl-CoA thioesterase | 3,4-dihydroxyphenylacetyl-CoA(4-) + H2O -> (3,4-dihydroxyphenyl)acetate + coenzyme A(4-) + hydron | cytosol | - | GAP | -

Genes: NAKBLPNE_03948, NAKBLPNE_00327, NAKBLPNE_01450, NAKBLPNE_01180, NAKBLPNE_00962, NAKBLPNE_00412, NAKBLPNE_01836, NAKBLPNE_02413, NAKBLPNE_02089, NAKBLPNE_02056, NAKBLPNE_02057, NAKBLPNE_02058, NAKBLPNE_04967, NAKBLPNE_01423, NAKBLPNE_02019, NAKBLPNE_02025, NAKBLPNE_05169, NAKBLPNE_00545, NAKBLPNE_00984, NAKBLPNE_00329, NAKBLPNE_00620, NAKBLPNE_01431, NAKBLPNE_01968, NAKBLPNE_01969, NAKBLPNE_01905, NAKBLPNE_04871, NAKBLPNE_00478, NAKBLPNE_04931, NAKBLPNE_04932, NAKBLPNE_01939, NAKBLPNE_01497, NAKBLPNE_01449, NAKBLPNE_04570, NAKBLPNE_04870, NAKBLPNE_00071, NAKBLPNE_00573, NAKBLPNE_04807, NAKBLPNE_04970, NAKBLPNE_02579, NAKBLPNE_02583, NAKBLPNE_02581, NAKBLPNE_02582, NAKBLPNE_02580, NAKBLPNE_00028, NAKBLPNE_02314, NAKBLPNE_03800, NAKBLPNE_03450, NAKBLPNE_00985, NAKBLPNE_02416, NAKBLPNE_04631, NAKBLPNE_02915, NAKBLPNE_02916, NAKBLPNE_04035, NAKBLPNE_01899, NAKBLPNE_01892, NAKBLPNE_04635, NAKBLPNE_04636, NAKBLPNE_03904, NAKBLPNE_03842, NAKBLPNE_01658, NAKBLPNE_01462, NAKBLPNE_03411, NAKBLPNE_03409, NAKBLPNE_02709, NAKBLPNE_02710, NAKBLPNE_03410, NAKBLPNE_01241, NAKBLPNE_00360, NAKBLPNE_00547, NAKBLPNE_03145, NAKBLPNE_04968, NAKBLPNE_02431, NAKBLPNE_04957, NAKBLPNE_03607, NAKBLPNE_02969, NAKBLPNE_00622, NAKBLPNE_01433, NAKBLPNE_00621, NAKBLPNE_01432, NAKBLPNE_01439, NAKBLPNE_04304, NAKBLPNE_02018, NAKBLPNE_00175, NAKBLPNE_00328, NAKBLPNE_01413, NAKBLPNE_01402, NAKBLPNE_02311, NAKBLPNE_02310, NAKBLPNE_02313, NAKBLPNE_00777, NAKBLPNE_00080, NAKBLPNE_00065, NAKBLPNE_00063, NAKBLPNE_00068, NAKBLPNE_02201, NAKBLPNE_00936, NAKBLPNE_01817, NAKBLPNE_00067, NAKBLPNE_00083, NAKBLPNE_00066, NAKBLPNE_02832, NAKBLPNE_05152, NAKBLPNE_01816, NAKBLPNE_02697, NAKBLPNE_02975, NAKBLPNE_04990, NAKBLPNE_00082, NAKBLPNE_01914, NAKBLPNE_00051, NAKBLPNE_01814, NAKBLPNE_02325, NAKBLPNE_02326, NAKBLPNE_03743, NAKBLPNE_01086, NAKBLPNE_02217, NAKBLPNE_02405, NAKBLPNE_03107, NAKBLPNE_04303, NAKBLPNE_00414, NAKBLPNE_01504, NAKBLPNE_03408, NAKBLPNE_05212, NAKBLPNE_04143, NAKBLPNE_03584, NAKBLPNE_03586, NAKBLPNE_04873, NAKBLPNE_05191, NAKBLPNE_04744, NAKBLPNE_00790, NAKBLPNE_00039, NAKBLPNE_00749, NAKBLPNE_03583, NAKBLPNE_04072, NAKBLPNE_01237, NAKBLPNE_01103, NAKBLPNE_01434, NAKBLPNE_02836, NAKBLPNE_03120, NAKBLPNE_00753, NAKBLPNE_00760, NAKBLPNE_00758, NAKBLPNE_00089, NAKBLPNE_00983, NAKBLPNE_01903, NAKBLPNE_02202, NAKBLPNE_00081, NAKBLPNE_04872, NAKBLPNE_02905, NAKBLPNE_03587, NAKBLPNE_05160, NAKBLPNE_05224, NAKBLPNE_00273, NAKBLPNE_03027, NAKBLPNE_03028, NAKBLPNE_02539, NAKBLPNE_01915, NAKBLPNE_04079, NAKBLPNE_00720, NAKBLPNE_02758, NAKBLPNE_00442, NAKBLPNE_04934, NAKBLPNE_02626, NAKBLPNE_03812, NAKBLPNE_01498, NAKBLPNE_03567, NAKBLPNE_00103, NAKBLPNE_02204, NAKBLPNE_01218, NAKBLPNE_01010, NAKBLPNE_01009, NAKBLPNE_02588, NAKBLPNE_02038, NAKBLPNE_02827, NAKBLPNE_03954, NAKBLPNE_02245, NAKBLPNE_01785, NAKBLPNE_04078, NAKBLPNE_00548, NAKBLPNE_03772, NAKBLPNE_02887, NAKBLPNE_02269, NAKBLPNE_02345, NAKBLPNE_01008, NAKBLPNE_00745, NAKBLPNE_01546, NAKBLPNE_04156, NAKBLPNE_02881, NAKBLPNE_01012, NAKBLPNE_00747, NAKBLPNE_00743, NAKBLPNE_00744, NAKBLPNE_00742, NAKBLPNE_00748, NAKBLPNE_00751, NAKBLPNE_02757, GAP